Pathway: Carbon metabolism - Pectobacterium quasiaquaticum
KEGG pathway pqu01200
Organism: Pectobacterium quasiaquaticum (Prokaryotes > Bacteria > Enterobacteria > Pectobacterium)
Projected from a reference pathway through KEGG orthologs, so not all of it need apply to this organism.
Class: Pathway map

Carbon metabolism is the most basic aspect of life. This map presents an overall view of central carbon metabolism, where the number of carbons is shown for each compound denoted by a circle, excluding a cofactor (CoA, CoM, THF, or THMPT) that is replaced by an asterisk. The map contains carbon utilization pathways of glycolysis (map00010), pentose phosphate pathway (map00030), and citrate cycle (map00020), and six known carbon fixation pathways (map00710 and map00720) as well as some pathways of methane metabolism (map00680). The six carbon fixation pathways are: (1) reductive pentose phosphate cycle (Calvin cycle) in plants and cyanobacteria that perform oxygenic photosynthesis, (2) reductive citrate cycle in photosynthetic green sulfur bacteria and some chemolithoautotrophs, (3) 3-hydroxypropionate bi-cycle in photosynthetic green nonsulfur bacteria, two variants of 4-hydroxybutyrate pathways in Crenarchaeota called (4) hydroxypropionate-hydroxybutyrate cycle and (5) dicarboxylate-hydroxybutyrate cycle, and (6) reductive acetyl-CoA pathway in methanogenic bacteria.

Pentose phosphate pathway (Pentose phosphate cycle) (module M00004, complete in this genome):
(1) beta-D-Glucose 6-phosphate => D-Glucono-1,5-lactone 6-phosphate. beta-D-Glucose 6-phosphate + NADP+ <=> D-Glucono-1,5-lactone 6-phosphate + NADPH + H+ (R02736, EC 1.1.1.363, 1.1.1.49). Catalysed by glucose-6-phosphate 1-dehydrogenase: zwf (IG609_008805). Alternatively: beta-D-Glucose 6-phosphate + NAD+ <=> D-Glucono-1,5-lactone 6-phosphate + NADH + H+ (R10907, EC 1.1.1.363). Catalysed by glucose-6-phosphate 1-dehydrogenase: zwf.
(2) D-Glucono-1,5-lactone 6-phosphate => 6-Phospho-D-gluconate. D-Glucono-1,5-lactone 6-phosphate + H2O <=> 6-Phospho-D-gluconate (R02035, EC 3.1.1.31). Catalysed by 6-phosphogluconolactonase: IG609_004210, pgl (IG609_013745).
(3) 6-Phospho-D-gluconate => D-Ribulose 5-phosphate. 6-Phospho-D-gluconate + NADP+ <=> D-Ribulose 5-phosphate + CO2 + NADPH + H+ (R01528, EC 1.1.1.44). Catalysed by 6-phosphogluconate dehydrogenase: gndA (IG609_013530). Alternatively: 6-Phospho-D-gluconate + NAD+ <=> D-Ribulose 5-phosphate + CO2 + NADH + H+ (R10221, EC 1.1.1.343). Catalysed by 6-phosphogluconate dehydrogenase: gndA.
(4) D-Ribulose 5-phosphate <=> D-Xylulose 5-phosphate (R01529, EC 5.1.3.1). Catalysed by ribulose-phosphate 3-epimerase: rpe (IG609_018355).
(5) From the product of step 3: D-Ribulose 5-phosphate <=> D-Ribose 5-phosphate. D-Ribose 5-phosphate <=> D-Ribulose 5-phosphate (R01056, EC 5.3.1.6). Catalysed by ribose 5-phosphate isomerase A: rpiA (IG609_017370); ribose 5-phosphate isomerase B: rpiB (IG609_016215).
(6) D-Ribose 5-phosphate + D-Xylulose 5-phosphate <=> Sedoheptulose 7-phosphate + D-Glyceraldehyde 3-phosphate. Sedoheptulose 7-phosphate + D-Glyceraldehyde 3-phosphate <=> D-Ribose 5-phosphate + D-Xylulose 5-phosphate (R01641, EC 2.2.1.1). Catalysed by transketolase: tkt (IG609_017470).
(7) Sedoheptulose 7-phosphate + D-Glyceraldehyde 3-phosphate <=> D-Erythrose 4-phosphate + D-Fructose 6-phosphate (R08575, EC 2.2.1.2). Catalysed by transaldolase: tal (IG609_016220), tal (IG609_017275).
(8) D-Erythrose 4-phosphate + D-Xylulose 5-phosphate <=> D-Fructose 6-phosphate + D-Glyceraldehyde 3-phosphate. D-Fructose 6-phosphate + D-Glyceraldehyde 3-phosphate <=> D-Erythrose 4-phosphate + D-Xylulose 5-phosphate (R01067, EC 2.2.1.1). Catalysed by transketolase: tkt.
(9) D-Fructose 6-phosphate <=> alpha-D-Glucose 6-phosphate. alpha-D-Glucose 6-phosphate <=> D-Fructose 6-phosphate (R13199, EC 5.3.1.9). Catalysed by glucose-6-phosphate isomerase: pgi (IG609_017800).
(10) alpha-D-Glucose 6-phosphate <=> beta-D-Glucose 6-phosphate (R02739, EC 5.3.1.9). Catalysed by glucose-6-phosphate isomerase: pgi.

Glycolysis (Embden-Meyerhof pathway), glucose => pyruvate (module M00001, complete in this genome):
(1) alpha-D-Glucose => alpha-D-Glucose 6-phosphate. ATP + alpha-D-Glucose <=> ADP + alpha-D-Glucose 6-phosphate (R01786, EC 2.7.1.2). Catalysed by glucokinase: glk (IG609_013805).
(2) alpha-D-Glucose 6-phosphate <=> D-Fructose 6-phosphate. Reaction R13199 (pgi), as in step 9 of module M00004.
(3) D-Fructose 6-phosphate => D-Fructose 1,6-bisphosphate. ATP + D-Fructose 6-phosphate <=> ADP + D-Fructose 1,6-bisphosphate (R00756, EC 2.7.1.11). Catalysed by 6-phosphofructokinase 1: pfkA (IG609_000595), IG609_009670.
(4) D-Fructose 1,6-bisphosphate <=> Glycerone phosphate + D-Glyceraldehyde 3-phosphate (R01068, EC 4.1.2.13). Catalysed by fructose-bisphosphate aldolase, class II: fbaA (IG609_017455).
(5) Glycerone phosphate <=> D-Glyceraldehyde 3-phosphate. D-Glyceraldehyde 3-phosphate <=> Glycerone phosphate (R01015, EC 5.3.1.1). Catalysed by triosephosphate isomerase (TIM): tpiA (IG609_000660), IG609_016200.
(6) D-Glyceraldehyde 3-phosphate <=> 3-Phospho-D-glyceroyl phosphate. D-Glyceraldehyde 3-phosphate + Orthophosphate + NAD+ <=> 3-Phospho-D-glyceroyl phosphate + NADH + H+ (R01061, EC 1.2.1.12). Catalysed by glyceraldehyde 3-phosphate dehydrogenase (phosphorylating): gapA (IG609_009710).
(7) 3-Phospho-D-glyceroyl phosphate <=> 3-Phospho-D-glycerate. ATP + 3-Phospho-D-glycerate <=> ADP + 3-Phospho-D-glyceroyl phosphate (R01512, EC 2.7.2.3). Catalysed by phosphoglycerate kinase: pgk (IG609_017460).
(8) 3-Phospho-D-glycerate <=> 2-Phospho-D-glycerate. 2-Phospho-D-glycerate <=> 3-Phospho-D-glycerate (R01518, EC 5.4.2.11). Catalysed by 2,3-bisphosphoglycerate-dependent phosphoglycerate mutase: gpmA (IG609_013900); 2,3-bisphosphoglycerate-dependent phosphoglycerate mutase: gpmB (IG609_017330).
(9) 2-Phospho-D-glycerate <=> Phosphoenolpyruvate. 2-Phospho-D-glycerate <=> Phosphoenolpyruvate + H2O (R00658, EC 4.2.1.11). Catalysed by enolase 1/2/3: eno (IG609_003915).
(10) Phosphoenolpyruvate => Pyruvate. ATP + Pyruvate <=> ADP + Phosphoenolpyruvate (R00200, EC 2.7.1.40). Catalysed by pyruvate kinase: pyk (IG609_008795), pykF (IG609_011935).

Citrate cycle (TCA cycle, Krebs cycle) (module M00009, complete in this genome):
(1) Acetyl-CoA + Oxaloacetate <=> Citrate. Citrate + CoA <=> Acetyl-CoA + H2O + Oxaloacetate (R00351, EC 2.3.3.1). Catalysed by citrate synthase: IG609_014045.
(2) Citrate => Isocitrate. Citrate <=> cis-Aconitate + H2O (R01325, EC 4.2.1.3). Catalysed by aconitate hydratase: acnA (IG609_011205); aconitate hydratase 2 / 2-methylisocitrate dehydratase: acnB (IG609_016780). Then: Isocitrate <=> cis-Aconitate + H2O (R01900, EC 4.2.1.3). Catalysed by aconitate hydratase: acnA; aconitate hydratase 2 / 2-methylisocitrate dehydratase: acnB. Alternatively: Citrate <=> Isocitrate (R01324, EC 4.2.1.3). Catalysed by aconitate hydratase: acnA; aconitate hydratase 2 / 2-methylisocitrate dehydratase: acnB.
(3) Isocitrate => 2-Oxoglutarate. Isocitrate + NADP+ <=> Oxalosuccinate + NADPH + H+ (R01899, EC 1.1.1.42). Catalysed by isocitrate dehydrogenase: icd (IG609_009250). Then: Oxalosuccinate <=> 2-Oxoglutarate + CO2 (R00268, EC 1.1.1.42). Catalysed by isocitrate dehydrogenase: icd. Alternatively: Isocitrate + NADP+ <=> 2-Oxoglutarate + CO2 + NADPH + H+ (R00267, EC 1.1.1.42). Catalysed by isocitrate dehydrogenase: icd.
(4) 2-Oxoglutarate + Enzyme N6-(lipoyl)lysine => [Dihydrolipoyllysine-residue succinyltransferase] S-succinyldihydrolipoyllysine. 2-Oxoglutarate + Thiamin diphosphate <=> 3-Carboxy-1-hydroxypropyl-ThPP + CO2 (R00621, EC 1.2.4.2). Catalysed by 2-oxoglutarate dehydrogenase E1 component: sucA (IG609_014020). Then: 3-Carboxy-1-hydroxypropyl-ThPP + Enzyme N6-(lipoyl)lysine <=> [Dihydrolipoyllysine-residue succinyltransferase] S-succinyldihydrolipoyllysine + Thiamin diphosphate (R03316, EC 1.2.4.2). Catalysed by 2-oxoglutarate dehydrogenase E1 component: sucA. Alternatively: 2-Oxoglutarate + Enzyme N6-(lipoyl)lysine <=> [Dihydrolipoyllysine-residue succinyltransferase] S-succinyldihydrolipoyllysine + CO2 (R01700, EC 1.2.4.2). Catalysed by 2-oxoglutarate dehydrogenase E1 component: sucA.
(5) [Dihydrolipoyllysine-residue succinyltransferase] S-succinyldihydrolipoyllysine => Succinyl-CoA + Enzyme N6-(dihydrolipoyl)lysine. Succinyl-CoA + Enzyme N6-(dihydrolipoyl)lysine <=> CoA + [Dihydrolipoyllysine-residue succinyltransferase] S-succinyldihydrolipoyllysine (R02570, EC 2.3.1.61). Catalysed by 2-oxoglutarate dehydrogenase E2 component (dihydrolipoamide succinyltransferase): odhB (IG609_014015).
(6) Enzyme N6-(dihydrolipoyl)lysine => Enzyme N6-(lipoyl)lysine. Enzyme N6-(dihydrolipoyl)lysine + NAD+ <=> Enzyme N6-(lipoyl)lysine + NADH + H+ (R07618, EC 1.8.1.4). Catalysed by dihydrolipoyl dehydrogenase: lpdA (IG609_016815).
(7) Succinyl-CoA <=> Succinate. ATP + Succinate + CoA <=> ADP + Orthophosphate + Succinyl-CoA (R00405, EC 6.2.1.5). Catalysed by succinyl-CoA synthetase alpha subunit: sucD (IG609_014005); succinyl-CoA synthetase beta subunit: sucC (IG609_014010).
(8) Succinate <=> Fumarate. Quinone + Succinate <=> Hydroquinone + Fumarate (R02164, EC 1.3.5.1). Catalysed by succinate dehydrogenase flavoprotein subunit: sdhA (IG609_014030); succinate dehydrogenase iron-sulfur subunit: IG609_014025; succinate dehydrogenase cytochrome b subunit: sdhC (IG609_014040); succinate dehydrogenase membrane anchor subunit: sdhD (IG609_014035); succinate dehydrogenase flavoprotein subunit: frdA (IG609_017750); succinate dehydrogenase iron-sulfur subunit: IG609_017755; succinate dehydrogenase subunit C: frdC (IG609_017760); succinate dehydrogenase subunit D: frdD (IG609_017765).
(9) Fumarate <=> (S)-Malate. (S)-Malate <=> Fumarate + H2O (R01082, EC 4.2.1.2). Catalysed by fumarate hydratase, class I: IG609_015960; fumarate hydratase, class II: fumC (IG609_010075).
(10) (S)-Malate => Oxaloacetate. (S)-Malate + NAD+ <=> Oxaloacetate + NADH + H+ (R00342, EC 1.1.1.37). Catalysed by malate dehydrogenase: mdh (IG609_002875). Alternatively: (S)-Malate + Quinone <=> Oxaloacetate + Hydroquinone (R00361, EC 1.1.5.4). Catalysed by malate dehydrogenase (quinone): mqo (IG609_006300).

Glyoxylate cycle (module M00012, complete in this genome):
(1) Acetyl-CoA + Oxaloacetate <=> Citrate. Reaction R00351 (IG609_014045), as in step 1 of module M00009.
(2) Citrate => cis-Aconitate. Reaction R01325 (acnA, acnB), as in step 2 of module M00009.
(3) cis-Aconitate => Isocitrate. Reaction R01900 (acnA, acnB), as in step 2 of module M00009.
(4) Isocitrate => Glyoxylate. Isocitrate <=> Succinate + Glyoxylate (R00479, EC 4.1.3.1). Catalysed by isocitrate/methylisocitrate lyase: aceA (IG609_017840).
(5) Acetyl-CoA + Glyoxylate <=> (S)-Malate. (S)-Malate + CoA <=> Acetyl-CoA + H2O + Glyoxylate (R00472, EC 2.3.3.9). Catalysed by malate synthase: aceB (IG609_017845).
(6) (S)-Malate <=> Oxaloacetate. Reaction R00342 (mdh), as in step 10 of module M00009.

Glycine cleavage system (module M00621, complete in this genome):
(1) Glycine + Lipoylprotein <=> [Protein]-S8-aminomethyldihydrolipoyllysine + CO2 (R03425, EC 1.4.4.2). Catalysed by glycine cleavage system P protein (glycine dehydrogenase): gcvP (IG609_003240).
(2) [Protein]-S8-aminomethyldihydrolipoyllysine + Tetrahydrofolate <=> Dihydrolipoylprotein + 5,10-Methylenetetrahydrofolate + Ammonia (R04125, EC 2.1.2.10). Catalysed by glycine cleavage system T protein (aminomethyltransferase): gcvT (IG609_003230).
(3) Dihydrolipoylprotein => Lipoylprotein. Dihydrolipoylprotein + NAD+ <=> Lipoylprotein + NADH + H+ (R03815, EC 1.8.1.4). Catalysed by dihydrolipoyl dehydrogenase: lpdA.
(4) From the substrate of step 2: Glycine + Tetrahydrofolate => Ammonia + 5,10-Methylenetetrahydrofolate. Glycine + Tetrahydrofolate + NAD+ <=> 5,10-Methylenetetrahydrofolate + Ammonia + CO2 + NADH + H+ (R01221, EC 1.4.1.27). Catalysed by glycine cleavage system P protein (glycine dehydrogenase): gcvP; dihydrolipoyl dehydrogenase: lpdA; glycine cleavage system T protein (aminomethyltransferase): gcvT; glycine cleavage system H protein: gcvH (IG609_003235).

Serine biosynthesis, glycerate-3P => serine (module M00020, complete in this genome):
(1) 3-Phospho-D-glycerate => 3-Phosphonooxypyruvate. 3-Phospho-D-glycerate + NAD+ <=> 3-Phosphonooxypyruvate + NADH + H+ (R01513, EC 1.1.1.95). Catalysed by D-3-phosphoglycerate dehydrogenase / 2-oxoglutarate reductase: serA (IG609_017365).
(2) 3-Phosphonooxypyruvate => O-Phospho-L-serine. O-Phospho-L-serine + 2-Oxoglutarate <=> 3-Phosphonooxypyruvate + L-Glutamate (R04173, EC 2.6.1.52). Catalysed by phosphoserine aminotransferase: serC (IG609_008275).
(3) O-Phospho-L-serine => L-Serine. O-Phospho-L-serine + H2O <=> L-Serine + Orthophosphate (R00582, EC 3.1.3.3). Catalysed by phosphoserine phosphatase: serB (IG609_002455).

Cysteine biosynthesis, serine => cysteine (module M00021, complete in this genome):
(1) L-Serine => O-Acetyl-L-serine. L-Serine + Acetyl-CoA <=> O-Acetyl-L-serine + CoA (R00586, EC 2.3.1.30). Catalysed by serine O-acetyltransferase: cysE (IG609_019290).
(2) O-Acetyl-L-serine + Hydrogen sulfide => L-Cysteine. O-Acetyl-L-serine + Hydrogen sulfide <=> L-Cysteine + Acetate (R00897, EC 2.5.1.47). Catalysed by cysteine synthase: IG609_014815, cysK (IG609_016080).

Phosphate acetyltransferase-acetate kinase pathway, acetyl-CoA => acetate (module M00579, complete in this genome):
(1) Acetyl-CoA <=> Acetyl phosphate. Acetyl-CoA + Orthophosphate <=> CoA + Acetyl phosphate (R00230, EC 2.3.1.8). Catalysed by phosphate acetyltransferase: pta (IG609_006490).
(2) Acetyl phosphate <=> Acetate. ATP + Acetate <=> ADP + Acetyl phosphate (R00315, EC 2.7.2.1). Catalysed by acetate kinase: ackA (IG609_006495).

Reductive pentose phosphate cycle (Calvin cycle) (module M00165, partly present):
(1) CO2 + D-Ribulose 1,5-bisphosphate => 3-Phospho-D-glycerate. Reaction R00024. No gene is listed for this step.
(2) 3-Phospho-D-glycerate <=> 3-Phospho-D-glyceroyl phosphate. Reaction R01512 (pgk), as in step 7 of module M00001.
(3) 3-Phospho-D-glyceroyl phosphate <=> D-Glyceraldehyde 3-phosphate. Reaction R01061 (gapA), as in step 6 of module M00001.
(4) D-Glyceraldehyde 3-phosphate <=> Glycerone phosphate. Reaction R01015 (tpiA, IG609_016200), as in step 5 of module M00001.
(5) D-Glyceraldehyde 3-phosphate + Glycerone phosphate <=> D-Fructose 1,6-bisphosphate. Reaction R01068 (fbaA), as in step 4 of module M00001.
(6) D-Fructose 1,6-bisphosphate => D-Fructose 6-phosphate. D-Fructose 1,6-bisphosphate + H2O <=> D-Fructose 6-phosphate + Orthophosphate (R00762, EC 3.1.3.11). Catalysed by fructose-1,6-bisphosphatase II: glpX (IG609_000680); fructose-1,6-bisphosphatase I: fbp (IG609_017530).
(7) D-Fructose 6-phosphate + D-Glyceraldehyde 3-phosphate <=> D-Erythrose 4-phosphate + D-Xylulose 5-phosphate. Reaction R01067 (tkt), as in step 8 of module M00004.
(8) D-Erythrose 4-phosphate + Glycerone phosphate => Sedoheptulose 1,7-bisphosphate. Sedoheptulose 1,7-bisphosphate <=> Glycerone phosphate + D-Erythrose 4-phosphate (R01829, EC 4.1.2.13). Catalysed by fructose-bisphosphate aldolase, class II: fbaA.
(9) From the product of step 7: D-Erythrose 4-phosphate + D-Fructose 6-phosphate <=> Sedoheptulose 7-phosphate + D-Glyceraldehyde 3-phosphate. Reaction R08575 (tal), as in step 7 of module M00004.
(10) From the product of step 8: Sedoheptulose 1,7-bisphosphate => Sedoheptulose 7-phosphate. Reaction R01845. No gene is listed for this step.
(11) Sedoheptulose 7-phosphate + D-Glyceraldehyde 3-phosphate <=> D-Ribose 5-phosphate + D-Xylulose 5-phosphate. Reaction R01641 (tkt), as in step 6 of module M00004.
(12) D-Ribose 5-phosphate <=> D-Ribulose 5-phosphate. Reaction R01056 (rpiA, rpiB), as in step 5 of module M00004.
(13) From the product of step 11: D-Xylulose 5-phosphate <=> D-Ribulose 5-phosphate. Reaction R01529 (rpe), as in step 4 of module M00004.
(14) D-Ribulose 5-phosphate => D-Ribulose 1,5-bisphosphate. Reaction R01523. No gene is listed for this step.

Formaldehyde assimilation, serine pathway (module M00346, partly present):
(1) Glycine => L-Serine. 5,10-Methylenetetrahydrofolate + Glycine + H2O <=> Tetrahydrofolate + L-Serine (R00945, EC 2.1.2.1). Catalysed by glycine hydroxymethyltransferase: IG609_005495.
(2) L-Serine => Hydroxypyruvate. Reaction R00588. No gene is listed for this step.
(3) Hydroxypyruvate => D-Glycerate. D-Glycerate + NAD+ <=> Hydroxypyruvate + NADH + H+ (R01388, EC 1.1.1.29). Catalysed by glycerate dehydrogenase: IG609_007930.
(4) D-Glycerate => 2-Phospho-D-glycerate. Reaction R08572. No gene is listed for this step.
(5) 2-Phospho-D-glycerate <=> Phosphoenolpyruvate. Reaction R00658 (eno), as in step 9 of module M00001.
(6) Phosphoenolpyruvate => Oxaloacetate. Orthophosphate + Oxaloacetate <=> H2O + Phosphoenolpyruvate + CO2 (R00345, EC 4.1.1.31). Catalysed by phosphoenolpyruvate carboxylase: ppc (IG609_019225).
(7) Oxaloacetate <=> (S)-Malate. Reaction R00342 (mdh), as in step 10 of module M00009.
(8) (S)-Malate => L-Malyl-CoA. Reaction R01256. No gene is listed for this step.
(9) L-Malyl-CoA <=> Glyoxylate. Reaction R00473. No gene is listed for this step.
(10) Glyoxylate => Glycine. Reaction R00588. No gene is listed for this step.

Semi-phosphorylative Entner-Doudoroff pathway, gluconate => glycerate-3P (module M00308, partly present):
(1) D-Gluconic acid => 2-Dehydro-3-deoxy-D-gluconate. Reaction R01538. No gene is listed for this step.
(2) 2-Dehydro-3-deoxy-D-gluconate => 2-Dehydro-3-deoxy-6-phospho-D-gluconate. ATP + 2-Dehydro-3-deoxy-D-gluconate <=> ADP + 2-Dehydro-3-deoxy-6-phospho-D-gluconate (R01541, EC 2.7.1.45). Catalysed by 2-dehydro-3-deoxygluconokinase: IG609_000305.
(3) 2-Dehydro-3-deoxy-6-phospho-D-gluconate <=> D-Glyceraldehyde 3-phosphate + Pyruvate (R05605, EC 4.1.2.14). Catalysed by 2-dehydro-3-deoxyphosphogluconate aldolase / (4S)-4-hydroxy-2-oxoglutarate aldolase: IG609_008810.
(4) D-Glyceraldehyde 3-phosphate <=> 3-Phospho-D-glyceroyl phosphate. Reaction R01061 (gapA), as in step 6 of module M00001.
(5) 3-Phospho-D-glyceroyl phosphate <=> 3-Phospho-D-glycerate. Reaction R01512 (pgk), as in step 7 of module M00001.

Further reactions:
  Acetyl-CoA => Malonyl-CoA. ATP + Acetyl-CoA + HCO3- <=> ADP + Orthophosphate + Malonyl-CoA (R00742, EC 6.4.1.2). Catalysed by acetyl-CoA carboxylase, biotin carboxylase subunit: accC (IG609_001275); acetyl-CoA carboxylase carboxyl transferase subunit alpha: accA (IG609_015275); acetyl-CoA carboxylase carboxyl transferase subunit beta: accD (IG609_006415); acetyl-CoA carboxylase biotin carboxyl carrier protein: accB (IG609_001280).
  3-Hydroxypropionyl-CoA => Propenoyl-CoA. 3-Hydroxypropionyl-CoA <=> Propenoyl-CoA + H2O (R03045, EC 4.2.1.17). Catalysed by 3-hydroxyacyl-CoA dehydrogenase / enoyl-CoA hydratase / 3-hydroxybutyryl-CoA epimerase: fadJ (IG609_006330); 3-hydroxyacyl-CoA dehydrogenase / enoyl-CoA hydratase / 3-hydroxybutyryl-CoA epimerase / enoyl-CoA isomerase: fadB (IG609_000925).
  Crotonoyl-CoA <=> (S)-3-Hydroxybutanoyl-CoA. (S)-3-Hydroxybutanoyl-CoA <=> Crotonoyl-CoA + H2O (R03026, EC 4.2.1.17). Catalysed by 3-hydroxyacyl-CoA dehydrogenase / enoyl-CoA hydratase / 3-hydroxybutyryl-CoA epimerase: fadJ; 3-hydroxyacyl-CoA dehydrogenase / enoyl-CoA hydratase / 3-hydroxybutyryl-CoA epimerase / enoyl-CoA isomerase: fadB.
  (S)-3-Hydroxybutanoyl-CoA <=> Acetoacetyl-CoA. (S)-3-Hydroxybutanoyl-CoA + NAD+ <=> Acetoacetyl-CoA + NADH + H+ (R01975, EC 1.1.1.35). Catalysed by 3-hydroxyacyl-CoA dehydrogenase / enoyl-CoA hydratase / 3-hydroxybutyryl-CoA epimerase: fadJ; 3-hydroxyacyl-CoA dehydrogenase / enoyl-CoA hydratase / 3-hydroxybutyryl-CoA epimerase / enoyl-CoA isomerase: fadB.
  Pyruvate => Phosphoenolpyruvate. ATP + Pyruvate + H2O <=> AMP + Phosphoenolpyruvate + Orthophosphate (R00199, EC 2.7.9.2). Catalysed by pyruvate, water dikinase: ppsA (IG609_012010).
  (S)-Malate <=> Pyruvate. (S)-Malate + NAD+ <=> Pyruvate + CO2 + NADH + H+ (R00214, EC 1.1.1.38). Catalysed by malate dehydrogenase (oxaloacetate-decarboxylating): IG609_012805.
  Acetate => Acetyl-CoA. ATP + Acetate + CoA <=> AMP + Diphosphate + Acetyl-CoA (R00235, EC 6.2.1.1). Catalysed by acetyl-CoA synthetase: acs (IG609_003525).
  CO2 => Formate. CO2 + Hydrogen <=> Formate (R12754, EC 1.17.98.5). Catalysed by formate dehydrogenase (hydrogenase) / hydrogen-dependent carbon dioxide reductase: fdhF (IG609_013275).
  10-Formyltetrahydrofolate => 5,10-Methenyltetrahydrofolate. 5,10-Methenyltetrahydrofolate + H2O <=> 10-Formyltetrahydrofolate + H+ (R01655, EC 3.5.4.9). Catalysed by methylenetetrahydrofolate dehydrogenase (NADP+) / methenyltetrahydrofolate cyclohydrolase: folD (IG609_006045).
  5,10-Methenyltetrahydrofolate => 5,10-Methylenetetrahydrofolate. 5,10-Methylenetetrahydrofolate + NADP+ <=> 5,10-Methenyltetrahydrofolate + NADPH (R01220, EC 1.5.1.5). Catalysed by methylenetetrahydrofolate dehydrogenase (NADP+) / methenyltetrahydrofolate cyclohydrolase: folD.
  5,10-Methylenetetrahydrofolate => 5-Methyltetrahydrofolate. 5-Methyltetrahydrofolate + NAD+ <=> 5,10-Methylenetetrahydrofolate + NADH + H+ (R07168, EC 1.5.1.54). Catalysed by methylenetetrahydrofolate reductase (NADH): metF (IG609_000800).
  3-Oxopropanoate => Acetyl-CoA. 3-Oxopropanoate + CoA + NAD+ <=> Acetyl-CoA + CO2 + NADH + H+ (R00705, EC 1.2.1.18, 1.2.1.27). Catalysed by malonate-semialdehyde dehydrogenase (acetylating) / methylmalonate-semialdehyde dehydrogenase: IG609_013480.
  3-Oxopropanoate => Acetyl-CoA. 3-Oxopropanoate + CoA + NADP+ <=> Acetyl-CoA + CO2 + NADPH + H+ (R00706, EC 1.2.1.18). Catalysed by malonate-semialdehyde dehydrogenase (acetylating) / methylmalonate-semialdehyde dehydrogenase: IG609_013480.
  Oxaloacetate => Phosphoenolpyruvate. ATP + Oxaloacetate <=> ADP + Phosphoenolpyruvate + CO2 (R00341, EC 4.1.1.49). Catalysed by phosphoenolpyruvate carboxykinase (ATP): pckA (IG609_018435).
  (S)-Malate <=> Pyruvate + CO2. (S)-Malate + NADP+ <=> Pyruvate + CO2 + NADPH + H+ (R00216, EC 1.1.1.40). Catalysed by malate dehydrogenase (oxaloacetate-decarboxylating)(NADP+): maeB (IG609_016180).
  D-Ribose 5-phosphate <=> 5-Phospho-alpha-D-ribose 1-diphosphate. ATP + D-Ribose 5-phosphate <=> AMP + 5-Phospho-alpha-D-ribose 1-diphosphate (R01049, EC 2.7.6.1). Catalysed by ribose-phosphate pyrophosphokinase: prs (IG609_010465).
  (Z)-But-2-ene-1,2,3-tricarboxylate <=> (2S,3R)-3-Hydroxybutane-1,2,3-tricarboxylate. (2S,3R)-3-Hydroxybutane-1,2,3-tricarboxylate <=> (Z)-But-2-ene-1,2,3-tricarboxylate + H2O (R04425, EC 4.2.1.99). Catalysed by aconitate hydratase 2 / 2-methylisocitrate dehydratase: acnB; aconitate hydratase A / 2-methylisocitrate dehydratase: acnA.
  Pyruvate => Acetyl-CoA. Pyruvate + CoA + NAD+ <=> Acetyl-CoA + CO2 + NADH + H+ (R00209, EC 1.2.1.104). Catalysed by pyruvate dehydrogenase E1 component: aceE (IG609_016825); dihydrolipoyl dehydrogenase: lpdA; pyruvate dehydrogenase E2 component (dihydrolipoyllysine-residue acetyltransferase): aceF (IG609_016820).
  2-Oxoglutarate => Succinyl-CoA. 2-Oxoglutarate + CoA + NAD+ <=> Succinyl-CoA + CO2 + NADH + H+ (R08549, EC 1.2.1.105). Catalysed by 2-oxoglutarate dehydrogenase E1 component: sucA; dihydrolipoyl dehydrogenase: lpdA; 2-oxoglutarate dehydrogenase E2 component (dihydrolipoamide succinyltransferase): odhB.
  alpha-D-Glucose 6-phosphate <=> beta-D-Fructose 6-phosphate (R02740, EC 5.3.1.9). Catalysed by glucose-6-phosphate isomerase: pgi.
  L-Serine => Ammonia + Pyruvate. L-Serine <=> Pyruvate + Ammonia (R00220, EC 4.3.1.17, 4.3.1.19). Catalysed by L-serine dehydratase: IG609_006000, IG609_009535; threonine dehydratase: IG609_013060, ilvA (IG609_019065).
  D-Gluconic acid => 6-Phospho-D-gluconate. ATP + D-Gluconic acid <=> ADP + 6-Phospho-D-gluconate (R01737, EC 2.7.1.12). Catalysed by gluconokinase: IG609_018730.
  Formaldehyde => Formate. S-Formylglutathione + H2O <=> Formate + Glutathione (R00527, EC 3.1.2.12). Catalysed by S-formylglutathione hydrolase: fghA (IG609_007960).
  Formaldehyde => Formate. S-(Hydroxymethyl)glutathione + NAD+ <=> S-Formylglutathione + NADH + H+ (R06983, EC 1.1.1.284). Catalysed by S-(hydroxymethyl)glutathione dehydrogenase / alcohol dehydrogenase: IG609_007965.
  D-Glucono-1,5-lactone => D-Gluconic acid. D-Glucono-1,5-lactone + H2O <=> D-Gluconic acid (R01519, EC 3.1.1.17). Catalysed by gluconolactonase: IG609_017410.

Modules complete in this genome:
  Serine biosynthesis, glycerate-3P => serine (M00020)
  Cysteine biosynthesis, serine => cysteine (M00021)
  Citrate cycle, first carbon oxidation, oxaloacetate => 2-oxoglutarate (M00010)
  Citrate cycle, second carbon oxidation, 2-oxoglutarate => oxaloacetate (M00011)
  Glyoxylate cycle (M00012)
  Glycolysis, core module involving three-carbon compounds (M00002)
  Pentose phosphate pathway (Pentose phosphate cycle) (M00004)
  PRPP biosynthesis, ribose-5P => PRPP (M00005)
  Pentose phosphate pathway, oxidative phase, glucose-6P => ribulose-5P (M00006)
  Glycolysis (Embden-Meyerhof pathway), glucose => pyruvate (M00001)
  Pentose phosphate pathway, non-oxidative phase, fructose-6P => ribose-5P (M00007)
  Citrate cycle (TCA cycle, Krebs cycle) (M00009)
  Glycine cleavage system (M00621)
  Phosphate acetyltransferase-acetate kinase pathway, acetyl-CoA => acetate (M00579)
  CAM (Crassulacean acid metabolism), dark (M00168)
  Pyruvate oxidation, pyruvate => acetyl-CoA (M00307)
